Path2Models BMID000000141390: Naphthalene degradation
Organism: Shigella boydii serotype 4 (strain Sb227)
2 reactions and 2 genes.
The model assigns no subsystems; reactions are grouped by the KEGG pathway of their KEGG reaction, so a group may be only a fragment of its pathway. Arrows are two-way because the pipeline did not curate directions.

1. 1-hydroxymethylnaphthalene:NAD+ oxidoreductase (MNXR16994_i), EC 1.1.1.1
   H(+) + NADH(2-) + 1-naphthaldehyde <-> (1-naphthyl)methanol + NAD(+)  (intracellular)
   Genes: SBO_1828 or SBO_3589

2. (2-naphthyl)methanol:NAD+ oxidoreductase (MNXR12173_i), EC 1.1.1.1, 1.1.1.90
   H(+) + NADH(2-) + 2-naphthaldehyde <-> (2-naphthyl)methanol + NAD(+)  (intracellular)
   Genes: SBO_1828 or SBO_3589

Genes: SBO_1828, SBO_3589